Path2Models BMID000000141616: Fatty acid biosynthesis
Organism: Flavobacterium psychrophilum (strain JIP02/86 / ATCC 49511)
46 reactions and 21 genes.
The model assigns no subsystems; reactions are grouped by the KEGG pathway of their KEGG reaction, so a group may be only a fragment of its pathway. Arrows are two-way because the pipeline did not curate directions.

1. Hexadecanoyl-[acyl-carrier protein]:malonyl-CoA C-acyltransferase(decarboxylating, oxoacyl- and enoyl-reducing) (MNXR1835_i), EC 1.3.1.9, 2.3.1.86
   H(+) + NADH(2-) + trans-Hexadec-2-enoyl-[acp] <=> NAD(+) + palmitoyl-[acyl-carrier protein]  (intracellular)
   Genes: FP1762

2. R07762 (MNXR36453_i), EC 2.3.1.179, 2.3.1.199, 2.3.1.41
   CO(2) + 3-Oxostearoyl-[acp] + holo-[acyl-carrier protein] <=> carboxyacetyl-[acyl-carrier protein] + palmitoyl-[acyl-carrier protein]  (intracellular)
   Genes: FP0201 or FP2265 or FP2269 or FP2284

3. R08161 (MNXR60675_i), EC 1.14.19.2
   2 H2O + an oxidized electron acceptor + Hexadecenoyl-[acyl-carrier protein] <=> AH2 + dioxygen + palmitoyl-[acyl-carrier protein]  (intracellular)
   Genes: FP0051 or FP1155

4. Acyl-[acyl-carrier-protein],hydrogen-donor:oxygen oxidoreductase (MNXR59480_i), EC 1.14.19.2
   Oleoyl-[acyl-carrier protein] + 2 H2O + an oxidized electron acceptor <=> Octadecanoyl-[acyl-carrier protein] + AH2 + dioxygen  (intracellular)
   Genes: FP0051 or FP1155

5. R07765 (MNXR1839_i), EC 1.3.1.93
   H(+) + NADH(2-) + (2E)-Octadecenoyl-[acp] <=> Octadecanoyl-[acyl-carrier protein] + NAD(+)  (intracellular)
   Genes: FP1762

6. Tetradecanoyl-[acyl-carrier protein]:malonyl-CoA C-acyltransferase(decarboxylating, oxoacyl- and enoyl-reducing) (MNXR1831_i), EC 1.3.1.9, 2.3.1.86
   H(+) + NADH(2-) + trans-Tetradec-2-enoyl-[acp] <=> myristoyl-[acyl-carrier protein] + NAD(+)  (intracellular)
   Genes: FP1762

7. Tetradecanoyl-[acyl-carrier protein]:malonyl-[acyl-carrier-protein] C-acyltransferase (decarboxylating) (MNXR36129_i), EC 2.3.1.179, 2.3.1.180, 2.3.1.41, 2.3.1.85, 2.3.1.86
   CO(2) + 3-oxopalmitoyl-[acyl-carrier protein] + holo-[acyl-carrier protein] <=> carboxyacetyl-[acyl-carrier protein] + myristoyl-[acyl-carrier protein]  (intracellular)
   Genes: FP0201 or FP2265 or FP2269 or FP2284

8. Acyl-[acyl-carrier-protein]:malonyl-[acyl-carrier-protein] C-acyltransferase (decarboxylating) (MNXR36022_i), EC 2.3.1.179, 2.3.1.180, 2.3.1.41, 2.3.1.85, 2.3.1.86
   acetyl-[acyl-carrier protein] + carboxyacetyl-[acyl-carrier protein] <=> acetoacetyl-[acyl-carrier protein] + CO(2) + holo-[acyl-carrier protein]  (intracellular)
   Genes: FP1374 or FP1501 or FP2279 or FP2379 or FP2265 or FP2269 or FP2284 or FP0201

9. acetyl-CoA:[acyl-carrier-protein] S-acetyltransferase (MNXR35617_i), EC 2.3.1.179, 2.3.1.180, 2.3.1.38, 2.3.1.41, 2.3.1.85, 2.3.1.86
   CoA + acetyl-[acyl-carrier protein] <=> acetyl-CoA(4-) + holo-[acyl-carrier protein]  (intracellular)
   Genes: FP1374 or FP1501 or FP2279 or FP2379

10. dodecanoyl-[acyl-carrier-protein]:malonyl-[acyl-carrier-protein] C-acyltransferase (decarboxylating) (MNXR54913_i), EC 2.3.1.179, 2.3.1.180, 2.3.1.41, 2.3.1.85, 2.3.1.86
   CO(2) + 3-Oxotetradecanoyl-[acp] + holo-[acyl-carrier protein] <=> carboxyacetyl-[acyl-carrier protein] + a dodecanoyl-[acp]  (intracellular)
   Genes: FP0201 or FP2265 or FP2269 or FP2284

11. Dodecanoyl-[acyl-carrier protein]:malonyl-CoA C-acyltransferase(decarboxylating, oxoacyl- and enoyl-reducing) (MNXR55308_i), EC 1.3.1.9, 2.3.1.86
   H(+) + NADH(2-) + trans-Dodec-2-enoyl-[acp] <=> a dodecanoyl-[acp] + NAD(+)  (intracellular)
   Genes: FP1762

12. Dodecanoyl-[acyl-carrier protein]: malonyl-CoA C-acyltransferase(decarboxylating, oxoacyl- and enoyl-reducing and thioester-hydrolysing) (MNXR55309_i), EC 1.3.1.10, 2.3.1.85
   H(+) + trans-Dodec-2-enoyl-[acp] + NADPH <=> NADP(+) + a dodecanoyl-[acp]  (intracellular)
   Genes: FP1762

13. Dodecanoyl-[acyl-carrier-protein] hydrolase (MNXR36855_i), EC 3.1.2.14, 3.1.2.21
   H2O + a dodecanoyl-[acp] <=> H(+) + laurate + holo-[acyl-carrier protein]  (intracellular)

14. Decanoyl-[acyl-carrier protein]:malonyl-[acyl-carrier-protein] C-acyltransferase (decarboxylating) (MNXR36128_i), EC 2.3.1.179, 2.3.1.180, 2.3.1.41, 2.3.1.85, 2.3.1.86
   CO(2) + 3-Oxododecanoyl-[acp] + holo-[acyl-carrier protein] <=> decanoyl-[acyl-carrier protein] + carboxyacetyl-[acyl-carrier protein]  (intracellular)
   Genes: FP0201 or FP2265 or FP2269 or FP2284

15. Decanoyl-[acyl-carrier protein]:malonyl-CoA C-acyltransferase(decarboxylating, oxoacyl- and enoyl-reducing) (MNXR1825_i), EC 1.3.1.9, 2.3.1.86
   H(+) + NADH(2-) + trans-Dec-2-enoyl-[acp] <=> decanoyl-[acyl-carrier protein] + NAD(+)  (intracellular)
   Genes: FP1762

16. Decanoyl-[acyl-carrier protein]:malonyl-CoA C-acyltransferase(decarboxylating, oxoacyl- and enoyl-reducing and thioester-hydrolysing) (MNXR1826_i), EC 1.3.1.10, 2.3.1.85
   H(+) + trans-Dec-2-enoyl-[acp] + NADPH <=> decanoyl-[acyl-carrier protein] + NADP(+)  (intracellular)
   Genes: FP1762

17. R07763 (MNXR192_i), EC 1.1.1.100
   H(+) + 3-Oxostearoyl-[acp] + NADPH <=> 3-Hydroxyoctadecanoyl-[acp] + NADP(+)  (intracellular)
   Genes: FP0964 or FP2285

18. R07764 (MNXR148_i), EC 4.2.1.134
   H2O + (2E)-Octadecenoyl-[acp] <=> 3-Hydroxyoctadecanoyl-[acp]  (intracellular)
   Genes: FP2259

19. (3R)-3-Hydroxypalmitoyl-[acyl-carrier-protein]:NADP+ oxidoreductase (MNXR190_i), EC 1.1.1.100, 2.3.1.85, 2.3.1.86
   H(+) + 3-oxopalmitoyl-[acyl-carrier protein] + NADPH <=> (3R)-3-Hydroxypalmitoyl-[acyl-carrier protein] + NADP(+)  (intracellular)
   Genes: FP0964 or FP2285

20. (3R)-3-Hydroxypalmitoyl-[acyl-carrier-protein] hydro-lyase (MNXR146_i), EC 2.3.1.85, 2.3.1.86, 4.2.1.59, 4.2.1.61
   H2O + trans-Hexadec-2-enoyl-[acp] <=> (3R)-3-Hydroxypalmitoyl-[acyl-carrier protein]  (intracellular)
   Genes: FP0977 or FP2259

21. (3R)-3-Hydroxytetradecanoyl-[acyl-carrier-protein]:NADP+ oxidoreductase (MNXR188_i), EC 1.1.1.100, 2.3.1.85, 2.3.1.86
   H(+) + 3-Oxotetradecanoyl-[acp] + NADPH <=> (3R)-3-Hydroxytetradecanoyl-[acyl-carrier protein] + NADP(+)  (intracellular)
   Genes: FP0964 or FP2285

22. (3R)-3-Hydroxypalmitoyl-[acyl-carrier-protein] hydro-lyase (MNXR144_i), EC 2.3.1.85, 2.3.1.86, 4.2.1.59, 4.2.1.61
   H2O + trans-Tetradec-2-enoyl-[acp] <=> (3R)-3-Hydroxytetradecanoyl-[acyl-carrier protein]  (intracellular)
   Genes: FP0977 or FP2259

23. (3R)-3-Hydroxydodecanoyl-[acyl-carrier-protein]:NADP+ oxidoreductase (MNXR186_i), EC 1.1.1.100, 2.3.1.85, 2.3.1.86
   H(+) + 3-Oxododecanoyl-[acp] + NADPH <=> (R)-3-Hydroxydodecanoyl-[acp] + NADP(+)  (intracellular)
   Genes: FP0964 or FP2285

24. (3R)-3-Hydroxybutanoyl-[acyl-carrier-protein] hydro-lyase (MNXR142_i), EC 2.3.1.85, 2.3.1.86, 4.2.1.58, 4.2.1.59, 4.2.1.60, 4.2.1.61
   H2O + trans-Dodec-2-enoyl-[acp] <=> (R)-3-Hydroxydodecanoyl-[acp]  (intracellular)
   Genes: FP0977 or FP2259

25. (3R)-3-Hydroxydecanoyl-[acyl-carrier-protein]:NADP+ oxidoreductase (MNXR185_i), EC 1.1.1.100, 2.3.1.85, 2.3.1.86
   H(+) + 3-Oxodecanoyl-[acp] + NADPH <=> (3R)-3-Hydroxydecanoyl-[acyl-carrier protein] + NADP(+)  (intracellular)
   Genes: FP0964 or FP2285

26. (3R)-3-Hydroxybutanoyl-[acyl-carrier-protein] hydro-lyase (MNXR141_i), EC 2.3.1.85, 2.3.1.86, 4.2.1.58, 4.2.1.59, 4.2.1.60, 4.2.1.61
   H2O + trans-Dec-2-enoyl-[acp] <=> (3R)-3-Hydroxydecanoyl-[acyl-carrier protein]  (intracellular)
   Genes: FP0977 or FP2259

27. (3R)-3-Hydroxyoctanoyl-[acyl-carrier-protein]:NADP+ oxidoreductase (MNXR196_i), EC 1.1.1.100, 2.3.1.85, 2.3.1.86
   H(+) + 3-Oxooctanoyl-[acp] + NADPH <=> (3R)-3-Hydroxyoctanoyl-[acyl-carrier protein] + NADP(+)  (intracellular)
   Genes: FP0964 or FP2285

28. (3R)-3-Hydroxybutanoyl-[acyl-carrier-protein] hydro-lyase (MNXR152_i), EC 2.3.1.85, 2.3.1.86, 4.2.1.58, 4.2.1.59, 4.2.1.61
   H2O + trans-Oct-2-enoyl-[acp] <=> (3R)-3-Hydroxyoctanoyl-[acyl-carrier protein]  (intracellular)
   Genes: FP0977 or FP2259

29. (3R)-3-Hydroxyhexanoyl-[acyl-carrier-protein]:NADP+ oxidoreductase (MNXR195_i), EC 1.1.1.100, 2.3.1.85, 2.3.1.86
   H(+) + 3-Oxohexanoyl-[acp] + NADPH <=> (R)-3-Hydroxyhexanoyl-[acp] + NADP(+)  (intracellular)
   Genes: FP0964 or FP2285

30. (3R)-3-Hydroxybutanoyl-[acyl-carrier-protein] hydro-lyase (MNXR151_i), EC 2.3.1.85, 2.3.1.86, 4.2.1.58, 4.2.1.59
   H2O + trans-Hex-2-enoyl-[acp] <=> (R)-3-Hydroxyhexanoyl-[acp]  (intracellular)
   Genes: FP0977 or FP2259

31. (3R)-3-Hydroxybutanoyl-[acyl-carrier protein]:NADP+ oxidoreductase (MNXR15709_i), EC 1.1.1.100, 2.3.1.85, 2.3.1.86
   H(+) + acetoacetyl-[acyl-carrier protein] + NADPH <=> NADP(+) + (3R)-3-Hydroxybutanoyl-[acyl-carrier protein]  (intracellular)
   Genes: FP0964 or FP2285

32. (3R)-3-Hydroxybutanoyl-[acyl-carrier-protein] hydro-lyase (MNXR7646_i), EC 4.2.1.58, 4.2.1.59
   H2O + But-2-enoyl-[acyl-carrier protein] <=> (3R)-3-Hydroxybutanoyl-[acyl-carrier protein]  (intracellular)
   Genes: FP0977 or FP2259

33. Hexadecanoyl-[acyl-carrier protein:malonyl-CoA C-acyltransferase(decarboxylating, oxoacyl- and enoyl-reducing and thioester-hydrolysing) (MNXR1836_i), EC 1.3.1.10, 2.3.1.85
   H(+) + trans-Hexadec-2-enoyl-[acp] + NADPH <=> NADP(+) + palmitoyl-[acyl-carrier protein]  (intracellular)
   Genes: FP1762

34. Tetradecanoyl-[acyl-carrier protein]:malonyl-CoA C-acyltransferase(decarboxylating, oxoacyl- and enoyl-reducing and thioester-hydrolysing) (MNXR1832_i), EC 1.3.1.10, 2.3.1.85
   H(+) + trans-Tetradec-2-enoyl-[acp] + NADPH <=> NADP(+) + myristoyl-[acyl-carrier protein]  (intracellular)
   Genes: FP1762

35. Octanoyl-[acyl-carrier protein]:malonyl-CoA C-acyltransferase(decarboxylating, oxoacyl- and enoyl-reducing and thioester-hydrolysing) (MNXR1848_i), EC 1.3.1.10, 2.3.1.85
   H(+) + trans-Oct-2-enoyl-[acp] + NADPH <=> NADP(+) + octanoyl-[acyl-carrier protein]  (intracellular)
   Genes: FP1762

36. Hexanoyl-[acyl-carrier protein]:oxoacyl- and enoyl-reducing and thioester-hydrolysing) (MNXR1846_i), EC 1.3.1.10, 2.3.1.85
   H(+) + trans-Hex-2-enoyl-[acp] + NADPH <=> Hexanoyl-[acp] + NADP(+)  (intracellular)
   Genes: FP1762

37. Hexanoyl-[acyl-carrier protein]:malonyl-CoA C-acyltransferase(decarboxylating, oxoacyl- and enoyl-reducing) (MNXR1845_i), EC 1.3.1.9, 2.3.1.86
   H(+) + NADH(2-) + trans-Hex-2-enoyl-[acp] <=> Hexanoyl-[acp] + NAD(+)  (intracellular)
   Genes: FP1762

38. hexanoyl-[acyl-carrier protein]:malonyl-[acyl-carrier-protein] C-acyltransferase (decarboxylating) (MNXR36126_i), EC 2.3.1.179, 2.3.1.180, 2.3.1.41, 2.3.1.85, 2.3.1.86
   CO(2) + 3-Oxooctanoyl-[acp] + holo-[acyl-carrier protein] <=> carboxyacetyl-[acyl-carrier protein] + Hexanoyl-[acp]  (intracellular)
   Genes: FP0201 or FP2265 or FP2269 or FP2284

39. Octanoyl-[acyl-carrier protein]:malonyl-[acyl-carrier-protein] C-acyltransferase (decarboxylating) (MNXR36127_i), EC 2.3.1.179, 2.3.1.180, 2.3.1.41, 2.3.1.85, 2.3.1.86
   CO(2) + 3-Oxodecanoyl-[acp] + holo-[acyl-carrier protein] <=> carboxyacetyl-[acyl-carrier protein] + octanoyl-[acyl-carrier protein]  (intracellular)
   Genes: FP0201 or FP2265 or FP2269 or FP2284

40. butyryl-[acyl-carrier protein]:malonyl-[acyl-carrier-protein] C-acyltransferase (decarboxylating) (MNXR36125_i), EC 2.3.1.179, 2.3.1.180, 2.3.1.41, 2.3.1.85, 2.3.1.86
   CO(2) + 3-Oxohexanoyl-[acp] + holo-[acyl-carrier protein] <=> carboxyacetyl-[acyl-carrier protein] + Butyryl-[acp]  (intracellular)
   Genes: FP0201 or FP2265 or FP2269 or FP2284

41. Butyryl-[acyl-carrier protein]:malonyl-CoA C-acyltransferase(decarboxylating, oxoacyl- and enoyl-reducing) (MNXR1843_i), EC 1.3.1.9, 2.3.1.86
   H(+) + NADH(2-) + But-2-enoyl-[acyl-carrier protein] <=> Butyryl-[acp] + NAD(+)  (intracellular)
   Genes: FP1762

42. Butyryl-[acyl-carrier protein]:malonyl-CoA C-acyltransferase(decarboxylating, oxoacyl- and enoyl-reducing and thioester-hydrolysing) (MNXR1844_i), EC 1.3.1.10
   H(+) + But-2-enoyl-[acyl-carrier protein] + NADPH <=> Butyryl-[acp] + NADP(+)  (intracellular)
   Genes: FP1762

43. Octanoyl-[acyl-carrier protein]:malonyl-CoA C-acyltransferase(decarboxylating, oxoacyl- and enoyl-reducing) (MNXR1847_i), EC 1.3.1.9, 2.3.1.86
   H(+) + NADH(2-) + trans-Oct-2-enoyl-[acp] <=> NAD(+) + octanoyl-[acyl-carrier protein]  (intracellular)
   Genes: FP1762

44. Malonyl-CoA:[acyl-carrier-protein] S-malonyltransferase (MNXR35619_i), EC 2.3.1.0, 2.3.1.39, 2.3.1.85, 2.3.1.86
   CoA + carboxyacetyl-[acyl-carrier protein] <=> malonyl-CoA(5-) + holo-[acyl-carrier protein]  (intracellular)
   Genes: FP0408

45. Acetyl-CoA:carbon-dioxide ligase (ADP-forming) (MNXR358_i), EC 6.4.1.2
   H(+) + malonyl-CoA(5-) + ADP + phosphate <=> acetyl-CoA(4-) + ATP + bicarbonate  (intracellular)
   Genes: FP0322 or FP0613 or FP2377 or FP2378

46. Palmitate:CoA ligase (AMP-forming) (MNXR2003_i), EC 6.2.1.12, 6.2.1.3
   diphosphate(3-) + AMP + palmitoyl-CoA <=> palmitate + CoA + ATP  (intracellular)
   Genes: FP1720

Genes: FP1762, FP0051, FP1155, FP2259, FP0201, FP2265, FP2269, FP2284, FP0964, FP2285, FP1374, FP1501, FP2279, FP2379, FP0977, FP0408, FP1720, FP0322, FP0613, FP2377, FP2378